Pathway: Ribosome - Planococcus sp. 11815
KEGG pathway plao03010
Organism: Planococcus sp. 11815 (Prokaryotes > Bacteria > Bacilli > Planococcus)
Derived from the reference map by orthology, which does not show that the pathway is active here.
Only part of this genome's gene assignments is listed here.
Class: Genetic Information Processing > Translation

Genes
- rplK (M1Q06_00570): large subunit ribosomal protein L11 [K02867]
- rplN (M1Q06_00725): large subunit ribosomal protein L14 [K02874]
- rplP (M1Q06_00710): large subunit ribosomal protein L16 [K02878]
- rplU (M1Q06_07320): large subunit ribosomal protein L21 [K02888]
- rplV (M1Q06_00700): large subunit ribosomal protein L22 [K02890]
- rplX (M1Q06_00730): large subunit ribosomal protein L24 [K02895]
- rpmA (M1Q06_07330): large subunit ribosomal protein L27 [K02899]
- rpmB (M1Q06_10325): large subunit ribosomal protein L28 [K02902]
- rpmC (M1Q06_00715): large subunit ribosomal protein L29 [K02904]
- rplC (M1Q06_00675): large subunit ribosomal protein L3 [K02906]
- rpmE (M1Q06_13355): large subunit ribosomal protein L31 [K02909]
- rpmF (M1Q06_10605): 50S ribosomal protein L32 [K02911]
- rpmG (M1Q06_00555): large subunit ribosomal protein L33 [K02913]
- rpmG (M1Q06_07850): large subunit ribosomal protein L33 [K02913]
- rpmG (M1Q06_15805): large subunit ribosomal protein L33 [K02913]
- rpmH (M1Q06_16680): large subunit ribosomal protein L34 [K02914]
- rpmJ (M1Q06_00790): large subunit ribosomal protein L36 [K02919]
- rplE (M1Q06_00735): large subunit ribosomal protein L5 [K02931]
- rpsL (M1Q06_00605): small subunit ribosomal protein S12 [K02950]
- rpsM (M1Q06_00795): small subunit ribosomal protein S13 [K02952]
- rpsP (M1Q06_10245): small subunit ribosomal protein S16 [K02959]
- rpsQ (M1Q06_00720): small subunit ribosomal protein S17 [K02961]
- rpsS (M1Q06_00695): small subunit ribosomal protein S19 [K02965]
- rpsB (M1Q06_10155): small subunit ribosomal protein S2 [K02967]
- rpsU (M1Q06_07660): small subunit ribosomal protein S21 [K02970]
- rpsC (M1Q06_00705): small subunit ribosomal protein S3 [K02982]
- rpsD (M1Q06_06680): small subunit ribosomal protein S4 [K02986]
- rpsE (M1Q06_00760): small subunit ribosomal protein S5 [K02988]
- rpsG (M1Q06_00610): small subunit ribosomal protein S7 [K02992]
- rpsH (M1Q06_00745): small subunit ribosomal protein S8 [K02994]
- rpsI (M1Q06_00840): small subunit ribosomal protein S9 [K02996]
